Genome-scale model of Yarrowia lipolytica (edkerk/YarrowiaLipolytica-GEM): Alanine, aspartate and glutamate metabolism
Organism: an organism or community that the file does not name
12 reactions.

1. 1-pyrroline-5-carboxylate dehydrogenase, EC 1.5.1.12
   1-pyrroline-5-carboxylate + 2 H2O + NAD <-> H+ + L-glutamate + NADH  (mitochondrion)

2. aspartate transaminase, EC 2.6.1.1
   2-oxoglutarate + L-aspartate <-> L-glutamate + oxaloacetate  (mitochondrion)

3. L-alanine transaminase, EC 2.6.1.2
   2-oxoglutarate + L-alanine <-> pyruvate + L-glutamate  (mitochondrion)

4. alanine glyoxylate aminotransferase, EC 2.6.1.44
   L-alanine + glyoxylate -> pyruvate + L-glycine  (cytoplasm)

5. aspartate transaminase, EC 2.6.1.1
   2-oxoglutarate + L-aspartate <-> L-glutamate + oxaloacetate  (peroxisome)

6. asparagine synthase (glutamine-hydrolysing), EC 6.3.5.4
   H2O + L-glutamine + ATP + L-aspartate -> H+ + L-glutamate + AMP + diphosphate + L-asparagine  (cytoplasm)

7. aspartate transaminase, EC 2.6.1.1
   2-oxoglutarate + L-aspartate <-> L-glutamate + oxaloacetate  (cytoplasm)

8. glutamate dehydrogenase (NAD), EC 1.4.1.2
   H2O + L-glutamate + NAD -> H+ + ammonium + 2-oxoglutarate + NADH  (cytoplasm)

9. glutamate dehydrogenase (NADP), EC 1.4.1.4
   H+ + ammonium + NADPH + 2-oxoglutarate -> H2O + NADP(+) + L-glutamate  (cytoplasm)

10. glutamine synthetase, EC 6.3.1.2
   ammonium + L-glutamate + ATP -> H+ + phosphate + L-glutamine + ADP  (cytoplasm)

11. glutamate synthase (NADH2), EC 1.4.1.14
   H+ + 2-oxoglutarate + NADH + L-glutamine -> 2 L-glutamate + NAD  (cytoplasm)

12. glutaminase, EC 3.5.1.2
   H2O + L-glutamine -> ammonium + L-glutamate  (cytoplasm)